Cardiolipin Biosynthesis CL(i-13:0/a-15:0/i-21:0/i-16:0) (SMP0055866, PW056783)

Organism: Homo sapiens
Category: Disease

Description
Cardiolipin (CL) is an important component of the inner mitochondrial membrane where it constitutes about 20% of the total lipid composition. It is essential for the optimal function of numerous enzymes that are involved in mitochondrial energy metabolism. (Wikipedia) Cardiolipin biosynthesis occurs mainly in the mitochondria, but there also exists an alternative synthesis route for CDP-diacylglycerol that takes place in the endoplasmic reticulum. This second route may supplement this pathway. All membrane-localized enzymes are coloured dark green in the image. First, dihydroxyacetone phosphate (or glycerone phosphate) from glycolysis is used by the cytosolic enzyme glycerol-3-phosphate dehydrogenase [NAD(+)] to synthesize sn-glycerol 3-phosphate. Second, the mitochondrial outer membrane enzyme glycerol-3-phosphate acyltransferase esterifies an acyl-group to the sn-1 position of sn-glycerol 3-phosphate to form 1-acyl-sn-glycerol 3-phosphate (lysophosphatidic acid or LPA). Third, the enzyme 1-acyl-sn-glycerol-3-phosphate acyltransferase converts LPA into phosphatidic acid (PA or 1,2-diacyl-sn-glycerol 3-phosphate) by esterifying an acyl-group to the sn-2 position of the glycerol backbone. PA is then transferred to the inner mitochondrial membrane to continue cardiolipin synthesis. Fourth, magnesium-dependent phosphatidate cytidylyltransferase catalyzes the conversion of PA into CDP-diacylglycerol. Fifth, CDP-diacylglycerol--glycerol-3-phosphate 3-phosphatidyltransferase synthesizes phosphatidylglycerophosphate (PGP). Sixth, phosphatidylglycerophosphatase and protein-tyrosine phosphatase dephosphorylates PGP to form phosphatidylglycerol (PG). Last, cardiolipin synthase catalyzes the synthesis of cardiolipin by transferring a phosphatidyl group from a second CDP-diacylglycerol to PG. It requires a divalent metal cation cofactor. Newly synthesized cardiolipins undergo remodeling, a process carried out by the enzyme tafazzin. A mutated tafazzin gene disrupts this post-synthetic remodeling and causes Barth syndrome (BTHS), an X-linked human disease (PMID: 16973164). BTHS patients seem to lack acyl specificity and consequently, many potential cardiolipin species can exist (PMID: 16226238).

Proteins
Phosphatidate cytidylyltransferase 2 (CDS2, O95674); Cardiolipin synthase (CRLS1, Q9UJA2); CDP-diacylglycerol--glycerol-3-phosphate 3-phosphatidyltransferase, mitochondrial (PGS1, Q32NB8); Glycerol-3-phosphate acyltransferase 1, mitochondrial (GPAM, Q9HCL2); Glycerol-3-phosphate dehydrogenase [NAD(+)], cytoplasmic (GPD1, P21695); Phosphatidylglycerophosphatase and protein-tyrosine phosphatase 1 (PTPMT1, Q8WUK0); 1-acyl-sn-glycerol-3-phosphate acyltransferase epsilon (AGPAT5, Q9NUQ2)

Metabolites
Anteisopentadecanoyl-CoA; CDP-DG(i-13:0/a-15:0); CDP-DG(i-21:0/i-16:0); CL(i-13:0/a-15:0/i-21:0/i-16:0); Coenzyme A; Cytidine monophosphate; Cytidine triphosphate; Dihydroxyacetone phosphate; Glycerol 3-phosphate; Hydrogen Ion; Isotridecanoyl-CoA; LPA(i-13:0/0:0); NAD; NADH; PA(i-13:0/a-15:0); PG(i-13:0/a-15:0); PGP(i-13:0/a-15:0); Phosphate; Pyrophosphate; Water

Steps
1. NADH + Dihydroxyacetone phosphate + Hydrogen Ion => NAD + Glycerol 3-phosphate; enzyme: Glycerol-3-phosphate dehydrogenase [NAD(+)], cytoplasmic (GPD1)
2. Isotridecanoyl-CoA + Glycerol 3-phosphate => Coenzyme A + LPA(i-13:0/0:0); enzyme: Glycerol-3-phosphate acyltransferase 1, mitochondrial (GPAM)
3. LPA(i-13:0/0:0) + Anteisopentadecanoyl-CoA => Coenzyme A + PA(i-13:0/a-15:0); enzyme: 1-acyl-sn-glycerol-3-phosphate acyltransferase epsilon (AGPAT5)
4. Cytidine triphosphate + PA(i-13:0/a-15:0) => CDP-DG(i-13:0/a-15:0) + Pyrophosphate; enzyme: Phosphatidate cytidylyltransferase 2 (CDS2); EC 2.7.7.41
5. CDP-DG(i-13:0/a-15:0) + Glycerol 3-phosphate => PGP(i-13:0/a-15:0) + Cytidine monophosphate; enzyme: CDP-diacylglycerol--glycerol-3-phosphate 3-phosphatidyltransferase, mitochondrial (PGS1); EC 2.7.8.5
6. PGP(i-13:0/a-15:0) + Water => PG(i-13:0/a-15:0) + Phosphate; enzyme: Phosphatidylglycerophosphatase and protein-tyrosine phosphatase 1 (PTPMT1)
7. CDP-DG(i-21:0/i-16:0) + PG(i-13:0/a-15:0) => Cytidine monophosphate + CL(i-13:0/a-15:0/i-21:0/i-16:0); enzyme: Cardiolipin synthase (CRLS1)

Linked pathways
Glycolysis via Dihydroxyacetone phosphate

References
PMID 16678169, PMID 21173190, PMID 22409430, PMID 18238778, PMID 16460752, PMID 24549054, PMID 7772607, PMID 14702039, PMID 17974005